One subsystem of Gut microbiome atlas model msp_1325, a genome-scale metabolic model of Megasphaera micronuciformis (metagenomic species pangenome msp_1325): 8 reactions.
The model file names no subsystems; reactions are grouped by the subsystem or pathway that their identifiers have in BiGG, VMH, KEGG or MetaCyc, so a group may be only a fragment of its pathway.

1. sn-Glycerol-3-phosphate:NAD+ 2-oxidoreductase, EC 1.1.1.8, 1.1.1.94, 1.1.1.261
   NADH + H+ + Glycerone-phosphate → NAD + Glycerol-3-phosphate  (cytosol)

2. CDPdiacylglycerol:sn-glycerol-3-phosphate 3-phosphatidyltransferase, EC 2.7.8.5
   Glycerol-3-phosphate + CDP-diacylglycerol → CMP + Phosphatidylglycerophosphate  (cytosol)

3. Phosphatidylglycerophosphate phosphohydrolase, EC 3.1.3.27
   H2O + Phosphatidylglycerophosphate → Phosphate + H+ + Phosphatidylglycerol  (cytosol)

4. rxn06081, EC 2.7.8.-
   CDP-diacylglycerol + Phosphatidylglycerol → CMP + Cardiolipin  (cytosol)

5. sn-Glycero-3-phosphocholine glycerophosphohydrolase, EC 3.1.4.2, 3.1.4.46
   H2O + Glycerophosphocholine → Glycerol-3-phosphate + Choline  (cytosol)

6. sn-Glycero-3-phosphoethanolamine glycerophosphohydrolase, EC 3.1.4.2, 3.1.4.46
   H2O + Glycerophosphoethanolamine → Glycerol-3-phosphate + Aminoethanol  (cytosol)

7. CTP:phosphatidate cytidyltransferase, EC 2.7.7.41
   CTP + 1,2-diacyl-sn-glycerol 3-phosphate ⇌ PPi + CDP-diacylglycerol  (cytosol)

8. Phsophatidyl-L-serine carboxy-lyase, EC 4.1.1.65
   H+ + ps_BS → CO2 + Phosphatidylethanolamine  (cytosol)

Subsystem: Glycerophospholipid metabolism